AGORA2 Enterococcus faecium TX0082: Valine, leucine, and isoleucine metabolism
Organism: Enterococcus faecium TX0082
9 reactions and 6 genes.

reaction | equation | compartment | EC | gene rule | PMID
ACLS: acetolactate synthase | H+ + 2 Pyruvate → (S)-2-Acetolactate + CO2 | cytosol | 2.2.1.6 | WP_002289620.1 | -
ACLS_a: pyruvatethiamin diphosphate acetaldehydetransferase | H+ + Pyruvate + Thiamine diphosphate → CO2 + Hydroxy ethyl Thiamin diphosphate | cytosol | 2.2.1.6 | HMPREF9522_RS14180 or (HMPREF9522_RS05535 and HMPREF9522_RS05530) or WP_002289620.1 | -
ILETA: Isoleucine Transaminase | 2-Oxoglutarate + L-isoleucine ⇌ 3-methyl-2-oxopentanoate + L-glutamate | cytosol | 2.6.1.42 | 749520.3.2072_18.peg | -
OIVD3: 2-oxoisovalerate dehydrogenase (acylating; 3-methyl-2-oxopentanoate) | 3-methyl-2-oxopentanoate + CoA + NAD+ → 2-methylbutanoyl-CoA(4-) + CO2 + NADH | cytosol | 1.2.1.25 | - | -
LEUTA: Leucine Transaminase | 2-Oxoglutarate + L-leucine ⇌ 4-methyl-2-oxopentanoate + L-glutamate | cytosol | 2.6.1.42, 2.6.1.6, 2.6.1.67 | 749520.3.2072_18.peg | -
OIVD1r: 2-oxoisovalerate dehydrogenase (acylating; 4-methyl-2-oxopentaoate) | 4-methyl-2-oxopentanoate + CoA + NAD+ ⇌ CO2 + Isovaleryl-CoA + NADH | cytosol | 1.2.1.25 | - | -
VALTA: Valine Transaminase | 2-Oxoglutarate + L-valine ⇌ 3-methyl-2-oxobutanoate + L-glutamate | cytosol | 2.6.1.42, 2.6.1.6 | 749520.3.2072_18.peg | -
LPAMS: Lipoamide synthase | S-Acetyldihydrolipoamide + Thiamine diphosphate → Hydroxy ethyl Thiamin diphosphate + lipoamide | cytosol | 1.2.4.1 | HMPREF9522_RS05530 and HMPREF9522_RS05535 | -
VALCL: L-Valine carboxy-lyase | H+ + L-valine ⇌ CO2 + Isobutylamine | cytosol | - | E6A31_RS02680 | -

Genes: WP_002289620.1, HMPREF9522_RS14180, HMPREF9522_RS05535, HMPREF9522_RS05530, 749520.3.2072_18.peg, E6A31_RS02680